Path2Models BMID000000142587: Fatty acid elongation
Organism: Francisella cf. novicida (strain 3523)
7 reactions and 3 genes.
The model assigns no subsystems; reactions are grouped by the KEGG pathway of their KEGG reaction, so a group may be only a fragment of its pathway. Arrows are two-way because the pipeline did not curate directions.

reaction | equation | compartment | EC | gene rule | PMID
MNXR2901_i: (S)-hydroxyhexanoyl-CoA:NAD+ oxidoreductase | H(+) + NADH(2-) + 3-oxohexanoyl-CoA <-> (S)-3-hydroxyhexanoyl-CoA + NAD(+) | intracellular | 1.1.1.211, 1.1.1.35 | FN3523_1504 | -
MNXR2902_i: (S)-hydroxyoctanoyl-CoA:NAD+ oxidoreductase | H(+) + NADH(2-) + 3-oxooctanoyl-CoA <-> (S)-3-hydroxyoctanoyl-CoA + NAD(+) | intracellular | 1.1.1.211, 1.1.1.35 | FN3523_1504 | -
MNXR2903_i: (S)-hydroxydecanoyl-CoA:NAD+ oxidoreductase | H(+) + NADH(2-) + 3-oxodecanoyl-CoA <-> (S)-3-hydroxydecanoyl-CoA + NAD(+) | intracellular | 1.1.1.211, 1.1.1.35 | FN3523_1504 | -
MNXR2904_i: (S)-3-hydroxydodecanoyl-CoA:NAD+ oxidoreductase | H(+) + NADH(2-) + 3-oxolauroyl-CoA <-> (S)-3-hydroxylauroyl-CoA + NAD(+) | intracellular | 1.1.1.211, 1.1.1.35 | FN3523_1504 | -
MNXR2905_i: (S)-3-Hydroxytetradecanoyl-CoA:NAD+ oxidoreductase | H(+) + NADH(2-) + 3-oxotetradecanoyl-CoA <-> (S)-3-hydroxytetradecanoyl-CoA + NAD(+) | intracellular | 1.1.1.211, 1.1.1.35 | FN3523_1504 | -
MNXR2906_i: (S)-3-Hydroxyhexadecanoyl-CoA:NAD+ oxidoreductase | H(+) + NADH(2-) + 3-oxopalmitoyl-CoA(4-) <-> NAD(+) + (S)-3-hydroxypalmitoyl-CoA | intracellular | 1.1.1.211, 1.1.1.35 | FN3523_1504 | -
MNXR1988_i: Palmitoyl-CoA hydrolase | H2O + palmitoyl-CoA <-> H(+) + palmitate + CoA | intracellular | 3.1.2.2, 3.1.2.22 | FN3523_1343 or FN3523_1502 | -

Genes: FN3523_1504, FN3523_1343, FN3523_1502